Pentose phosphate pathway in Clostridium asparagiforme DSM 15981
Subsystem of EMBL GEMs Clostridium asparagiforme DSM 15981, a genome-scale metabolic model of Clostridium asparagiforme DSM 15981. It holds 13 reactions and 24 genes.
The model file names no subsystems; reactions are grouped by the subsystem or pathway that their identifiers have in BiGG, VMH, KEGG or MetaCyc, so a group may be only a fragment of its pathway.

reaction | equation | compartment | EC | gene rule | PMID
EDA: 2-dehydro-3-deoxy-phosphogluconate aldolase | 2-Dehydro-3-deoxy-D-gluconate 6-phosphate -> Glyceraldehyde 3-phosphate + Pyruvate | cytosol | 4.1.2.55 | NQ535_RS21485 or NQ535_RS17510 | -
TALA: Transaldolase | Glyceraldehyde 3-phosphate + Sedoheptulose 7-phosphate <-> D-Erythrose 4-phosphate + D-Fructose 6-phosphate | cytosol | 2.2.1.2 | NQ535_RS19360 or fsa | -
FBA3: Sedoheptulose 1,7-bisphosphate D-glyceraldehyde-3-phosphate-lyase | Sedoheptulose 1,7-bisphosphate <-> Dihydroxyacetone phosphate + D-Erythrose 4-phosphate | cytosol | 4.1.2.13 | WP_083790379.1 | -
TKT2: Transketolase | D-Erythrose 4-phosphate + D-Xylulose 5-phosphate <-> D-Fructose 6-phosphate + Glyceraldehyde 3-phosphate | cytosol | 2.2.1.1 | tkt or (NQ535_RS06000 and NQ535_RS05995) or (NQ535_RS04685 and NQ535_RS26895) or (NQ535_RS04680 and NQ535_RS26635) | -
TKT1: Transketolase | Alpha-D-Ribose 5-phosphate + D-Xylulose 5-phosphate <-> Glyceraldehyde 3-phosphate + Sedoheptulose 7-phosphate | cytosol | 2.2.1.1 | tkt or (NQ535_RS06000 and NQ535_RS05995) or (NQ535_RS04685 and NQ535_RS26895) or (NQ535_RS04680 and NQ535_RS26635) | -
PFK_3: Phosphofructokinase (s7p) | ATP + Sedoheptulose 7-phosphate -> ADP + H+ + Sedoheptulose 1,7-bisphosphate | cytosol | 2.7.1.11 | pfkA or NQ535_RS08935 or NQ535_RS27460 | -
G6PDH2r: Glucose 6-phosphate dehydrogenase | D-Glucose 6-phosphate + NADP+ <-> 6-phospho-D-glucono-1,5-lactone + H+ + NADPH | cytosol | 1.1.1.49 | zwf | -
PGL: 6-phosphogluconolactonase | 6-phospho-D-glucono-1,5-lactone + H2O -> 6-Phospho-D-gluconate + H+ | cytosol | 3.1.1.31 | NQ535_RS23710 | -
GND: Phosphogluconate dehydrogenase | 6-Phospho-D-gluconate + NADP+ -> CO2 + NADPH + D-Ribulose 5-phosphate | cytosol | 1.1.1.44 | gndA | -
RPE: Ribulose 5-phosphate 3-epimerase | D-Ribulose 5-phosphate <-> D-Xylulose 5-phosphate | cytosol | 5.1.3.1 | NQ535_RS06285 or rpe | -
RPI: Ribose-5-phosphate isomerase | Alpha-D-Ribose 5-phosphate <-> D-Ribulose 5-phosphate | cytosol | 5.3.1.6 | WP_007710044.1 or rpiB or WP_083790282.1 | -
G6PI: Glucose 6 phosphate isomerase | D-Glucose 6-phosphate <-> Beta D glucose 6 phosphate | cytosol | 5.3.1.9 | NQ535_RS01250 | -
G6PBDH: Beta-D-Glucose-6-phosphate NADP+ 1-oxoreductase | NADP+ + Beta D glucose 6 phosphate -> 6-phospho-D-glucono-1,5-lactone + H+ + NADPH | cytosol | 1.1.1.49 | zwf | -